Thiamine metabolism in Shigella flexneri 2a strain BS1025
Subsystem of AGORA2 Shigella flexneri 2a strain BS1025, a genome-scale metabolic model of Shigella flexneri 2a strain BS1025, version 2.01. It holds 9 reactions and 9 genes.

reaction | equation | compartment | EC | gene rule | PMID
4-amino-5-hydroxymethyl-2-methylpyrimidine synthetase | 5-amino-1-(5-phospho-D-ribosyl)imidazole + H2O -> 4-Amino-5-hydroxymethyl-2-methylpyrimidine + glycolaldehyde + 0.5 O2 + phosphate | cytosol | - | ABY54_RS03265 | -
hydroxymethylpyrimidine kinase (ATP) | 4-Amino-5-hydroxymethyl-2-methylpyrimidine + ATP -> 4-Amino-2-methyl-5-phosphomethylpyrimidine + ADP + H+ | cytosol | 2.7.1.49 | ABY54_RS08490 | -
phosphomethylpyrimidine kinase | 4-Amino-2-methyl-5-phosphomethylpyrimidine + ATP -> 2-Methyl-4-amino-5-hydroxymethylpyrimidine diphosphate + ADP | cytosol | 2.7.4.7 | ABY54_RS08490 | -
thiamine-phosphate diphosphorylase | 2-Methyl-4-amino-5-hydroxymethylpyrimidine diphosphate + 4-Methyl-5-(2-phosphoethyl)-thiazole + H+ -> Diphosphate + Thiamin monophosphate | cytosol | 2.5.1.3 | ABY54_RS03260 | -
thiamine-phosphate kinase | ATP + Thiamin monophosphate -> ADP + Thiamine diphosphate | cytosol | 2.7.4.16 | ABY54_RS07315 | -
4-amino-2-methyl-5-phosphomethylpyrimidine synthetase | 5-amino-1-(5-phospho-D-ribosyl)imidazole + H2O + NAD+ -> 4-Amino-2-methyl-5-phosphomethylpyrimidine + 2 Formate + 3 H+ + NADH | cytosol | - | - | -
hydroxyethylthiazole kinase | 4-Methyl-5-(2-hydroxyethyl)-thiazole + ATP -> 4-Methyl-5-(2-phosphoethyl)-thiazole + ADP + H+ | cytosol | 2.7.1.50 | ABY54_RS08495 | -
thiazole phosphate synthesis | ATP + L-cysteine + 1-deoxy-D-xylulose 5-phosphate + L-tyrosine -> 4-Hydroxy-benzyl alcohol + 4-Methyl-5-(2-phosphoethyl)-thiazole + L-alanine + AMP + CO2 + H2O + H+ + Diphosphate | cytosol | - | unknown gene and ABY54_RS03250 and ABY54_RS03245 and unknown genes and ABY54_RS03255 | -
thiamine kinase | ATP + Thiamin -> ADP + H+ + Thiamin monophosphate | cytosol | 2.7.1.89 | ABY54_RS05390 | -